Histidine metabolism in an organism or community that the file does not name
Subsystem of GCF_001718695.1 (allons42/eBiota), a genome-scale metabolic model of an organism or community that the file does not name. It holds 16 reactions and 19 genes.
The model file names no subsystems; reactions are grouped by the subsystem or pathway that their identifiers have in BiGG, VMH, KEGG or MetaCyc, so a group may be only a fragment of its pathway.

reaction | equation | compartment | EC | gene rule | PMID
ALLTAHr: Allantoate amidinohydrolase  reversible | Allantoate + H2O <=> (-)-Ureidoglycolate + Urea | cytosol | 3.5.3.4 | WP_060235004.1 | -
PRPPS: Phosphoribosylpyrophosphate synthetase | ATP + Alpha-D-Ribose 5-phosphate <=> AMP + H+ + 5-Phospho-alpha-D-ribose 1-diphosphate | cytosol | 2.7.6.1 | WP_059888343.1 | -
ATPPRT: ATP phosphoribosyltransferase | ATP + 5-Phospho-alpha-D-ribose 1-diphosphate => Diphosphate + 1-(5-Phosphoribosyl)-ATP | cytosol | 2.4.2.17 | WP_010092890.1 | -
PRATPP: Phosphoribosyl-ATP pyrophosphatase | H2O + 1-(5-Phosphoribosyl)-ATP => H+ + Diphosphate + 1-(5-Phosphoribosyl)-AMP | cytosol | 3.6.1.31 | WP_010092881.1 | -
PRAMPC: Phosphoribosyl-AMP cyclohydrolase | H2O + 1-(5-Phosphoribosyl)-AMP => 1-(5-Phosphoribosyl)-5-[(5-phosphoribosylamino)methylideneamino]imidazole-4-carboxamide | cytosol | 3.5.4.19 | WP_069239092.1 | -
PRMICI: 1-(5-phosphoribosyl)-5-[(5-phosphoribosylamino)methylideneamino)imidazole-4-carboxamide isomerase | 1-(5-Phosphoribosyl)-5-[(5-phosphoribosylamino)methylideneamino]imidazole-4-carboxamide <=> 5-[(5-phospho-1-deoxyribulos-1-ylamino)methylideneamino]-1-(5-phosphoribosyl)imidazole-4-carboxamide | cytosol | 5.3.1.16 | WP_010092884.1 | -
IG3PS: Imidazole-glycerol-3-phosphate synthase | L-Glutamine + 5-[(5-phospho-1-deoxyribulos-1-ylamino)methylideneamino]-1-(5-phosphoribosyl)imidazole-4-carboxamide => 5-Amino-1-(5-Phospho-D-ribosyl)imidazole-4-carboxamide + D-erythro-1-(Imidazol-4-yl)glycerol 3-phosphate + L-Glutamate + H+ | cytosol | 4.1.3.- | WP_060234208.1 or (WP_010092885.1 and WP_060234208.1) | -
IGPDH: Imidazoleglycerol-phosphate dehydratase | D-erythro-1-(Imidazol-4-yl)glycerol 3-phosphate => H2O + 3-(Imidazol-4-yl)-2-oxopropyl phosphate | cytosol | 4.2.1.19 | WP_010092887.1 | -
HSTPT: Histidinol-phosphate transaminase | L-Glutamate + 3-(Imidazol-4-yl)-2-oxopropyl phosphate => 2-Oxoglutarate + L-Histidinol phosphate | cytosol | 2.6.1.9 | WP_069239269.1 | -
HISTP: Histidinol-phosphatase | H2O + L-Histidinol phosphate => L-Histidinol + Phosphate | cytosol | 3.1.3.15 | WP_010090739.1 | -
HISTD: Histidinol dehydrogenase | H2O + L-Histidinol + 2 Nicotinamide adenine dinucleotide => 3 H+ + L-Histidine + 2 Nicotinamide adenine dinucleotide - reduced | cytosol | 1.1.1.23 | WP_010092889.1 | -
HISDr: Histidase r | L-Histidine => Ammonium + Urocanate | cytosol | 4.3.1.3 | WP_060238157.1 or WP_069239646.1 or WP_069240054.1 | -
URCN: Urocanase | H2O + Urocanate => 4-Imidazolone-5-propanoate | cytosol | 4.2.1.49 | WP_010091901.1 | -
IZPN: Imidazolonepropionase | H2O + 4-Imidazolone-5-propanoate => H+ + N-Formimidoyl-L-glutamate | cytosol | 3.5.2.7 | WP_060238165.1 | -
FORGLUIH | 2 H+ + H2O + N-Formimidoyl-L-glutamate => Ammonia + N-Formyl-L-glutamate | cytosol | 3.5.3.13 | WP_060238329.1 | -
NFORGLUAH: N-Formyl-L-glutamate amidohydrolase | H2O + N-Formyl-L-glutamate => Formate + L-Glutamate + 2 H+ | cytosol | 3.5.1.68 | WP_069239378.1 | -

Genes: WP_060235004.1, WP_010092890.1, WP_060238329.1, WP_060238157.1, WP_069239646.1, WP_069240054.1, WP_010092889.1, WP_010090739.1, WP_069239269.1, WP_060234208.1, WP_010092885.1, WP_010092887.1, WP_060238165.1, WP_069239378.1, WP_069239092.1, WP_010092881.1, WP_010092884.1, WP_059888343.1, WP_010091901.1